Reactions with no subsystem in Veillonella dispar (part 2 of 3)
Subsystem of Veillonella_dispar (ChildrenGutMicrobialGEMs), a genome-scale metabolic model of Veillonella dispar. It holds 432 reactions.

129. isoheptadecanoyl-UDP-glucosyltransferase (diglucosyl)
   UDP-glucose + Monoglucosyl-1,2 diisoheptadecanoylglycerol => UDP + Diglucosyl-1,2 diisoheptadecanoylglycerol  (cytosol)
   Genes: unknown gene

130. isoheptadecanoyl-lipoteichoic acid synthesis (n=24), linked, unsubstituted, EC 2.7.8.12
   24 CDPglycerol + Diglucosyl-1,2 diisoheptadecanoylglycerol => 24 CMP + Isoheptadecanoyllipoteichoic acid (n=24), linked, unsubstituted  (cytosol)
   Genes: unknown gene

131. isoheptadecanoyl-lipoteichoic acid synthesis (n=24), linked, N-acetylglucosamine substituted, EC 2.7.8.-
   24 UDP-N-acetylglucosamine + Isoheptadecanoyllipoteichoic acid (n=24), linked, unsubstituted <=> 24 UDP + Isoheptadecanoyllipoteichoic acid (n=24), linked, N-acetyl-D-glucosamine  (cytosol)

132. isoheptadecanoyl-lipoteichoic acid synthesis (n=24), unlinked, D-alanine substituted
   24 ATP + 24 D-Alanine + Isoheptadecanoyllipoteichoic acid (n=24), linked, unsubstituted => 24 PPi + 24 AMP + Isoheptadecanoyllipoteichoic acid (n=24), linked, D-alanine substituted  (cytosol)
   Genes: unknown gene

133. isoheptadecanoyl-lipoteichoic acid synthesis (n=24), linked, glucose substituted, EC 2.4.1.52
   24 UDP-glucose + Isoheptadecanoyllipoteichoic acid (n=24), linked, unsubstituted => 24 UDP + Isoheptadecanoyllipoteichoic acid (n=24), linked, glucose substituted  (cytosol)
   Genes: unknown gene

134. isoheptadecanoyl-glycerol-3-phosphate O-acyltransferase, EC 2.3.1.15
   Glycerol-3-phosphate + fa11coa => CoA + 1-isoheptadecanoyl-sn-glycerol 3-phosphate  (cytosol)

135. 4-methyl-3-oxo-hexanoyl-ACP:NADP+ oxidoreductase, EC 1.1.1.0
   H+ + NADPH + 4-methyl-3-oxo-hexanoyl-ACP <=> NADP + 4-methyl-3-hydroxy-hexanoyl-ACP  (cytosol)

136. 4-methyl-3-hydroxy-hexanoyl-ACP hydro-lyase, EC 4.2.1.0
   4-methyl-3-hydroxy-hexanoyl-ACP <=> H2O + 4-methyl-trans-hex-2-enoyl-ACP  (cytosol)

137. 4-methyl-trans-hex-2-enoyl-ACP:NAD+ oxidoreductase (A-specific), EC 1.3.1.0
   H+ + NADH + 4-methyl-trans-hex-2-enoyl-ACP => NAD + 4-methyl-hexanoyl-ACP  (cytosol)
   Genes: unknown gene

138. 4-methyl-hexanoyl-ACP:malonyl-[acyl-carrier-protein] C-acyltransferase (decarboxylating), EC 2.3.1.0
   H+ + Malonyl-acyl-carrierprotein- + 4-methyl-hexanoyl-ACP => CO2 + ACP + 6-methyl-3-oxo-octanoyl-ACP  (cytosol)

139. 6-methyl-3-oxo-octanoyl-ACP:NADP+ oxidoreductase, EC 1.1.1.0
   H+ + NADPH + 6-methyl-3-oxo-octanoyl-ACP <=> NADP + 6-methyl-3-hydroxy-octanoyl-ACP  (cytosol)

140. 6-methyl-3-hydroxy-octanoyl-ACP hydro-lyase, EC 4.2.1.0
   6-methyl-3-hydroxy-octanoyl-ACP <=> H2O + 6-methyl-trans-oct-2-enoyl-ACP  (cytosol)

141. 6-methyl-trans-oct-2-enoyl-ACP:NAD+ oxidoreductase (A-specific), EC 1.3.1.0
   H+ + NADH + 6-methyl-trans-oct-2-enoyl-ACP => NAD + 6-methyl-octanoyl-ACP  (cytosol)
   Genes: unknown gene

142. 6-methyl-octanoyl-ACP:malonyl-[acyl-carrier-protein] C-acyltransferase (decarboxylating), EC 2.3.1.0
   H+ + Malonyl-acyl-carrierprotein- + 6-methyl-octanoyl-ACP => CO2 + ACP + 8-methyl-3-oxo-decanoyl-ACP  (cytosol)

143. 8-methyl-3-oxo-decanoyl-ACP:NADP+ oxidoreductase, EC 1.1.1.0
   H+ + NADPH + 8-methyl-3-oxo-decanoyl-ACP <=> NADP + 8-methyl-3-hydroxy-decanoyl-ACP  (cytosol)

144. 8-methyl-3-hydroxy-decanoyl-ACP hydro-lyase, EC 4.2.1.0
   8-methyl-3-hydroxy-decanoyl-ACP <=> H2O + 8-methyl-trans-dec-2-enoyl-ACP  (cytosol)

145. 8-methyl-trans-dec-2-enoyl-ACP:NAD+ oxidoreductase (A-specific), EC 1.3.1.0
   H+ + NADH + 8-methyl-trans-dec-2-enoyl-ACP => NAD + 8-methyl-decanoyl-ACP  (cytosol)
   Genes: unknown gene

146. 8-methyl-decanoyl-ACP:malonyl-[acyl-carrier-protein] C-acyltransferase (decarboxylating), EC 2.3.1.0
   H+ + Malonyl-acyl-carrierprotein- + 8-methyl-decanoyl-ACP => CO2 + ACP + 10-methyl-3-oxo-dodecanoyl-ACP  (cytosol)

147. 10-methyl-3-oxo-dodecanoyl-ACP:NADP+ oxidoreductase, EC 1.1.1.0
   H+ + NADPH + 10-methyl-3-oxo-dodecanoyl-ACP <=> NADP + 10-methyl-3-hydroxy-dodecanoyl-ACP  (cytosol)

148. 10-methyl-3-hydroxy-dodecanoyl-ACP hydro-lyase, EC 4.2.1.0
   10-methyl-3-hydroxy-dodecanoyl-ACP <=> H2O + 10-methyl-trans-dodec-2-enoyl-ACP  (cytosol)

149. 10-methyl-trans-dodec-2-enoyl-ACP:NAD+ oxidoreductase (A-specific), EC 1.3.1.0
   H+ + NADH + 10-methyl-trans-dodec-2-enoyl-ACP => NAD + 10-methyl-dodecanoyl-ACP  (cytosol)
   Genes: unknown gene

150. 10-methyl-dodecanoyl-ACP:malonyl-[acyl-carrier-protein] C-acyltransferase (decarboxylating), EC 2.3.1.0
   H+ + Malonyl-acyl-carrierprotein- + 10-methyl-dodecanoyl-ACP => CO2 + ACP + 12-methyl-3-oxo-tetra-decanoyl-ACP  (cytosol)

151. 12-methyl-3-oxo-tetra-decanoyl-ACP:NADP+ oxidoreductase, EC 1.1.1.0
   H+ + NADPH + 12-methyl-3-oxo-tetra-decanoyl-ACP <=> NADP + 12-methyl-3-hydroxy-tetra-decanoyl-ACP  (cytosol)

152. 12-methyl-3-hydroxy-tetra-decanoyl-ACP hydro-lyase, EC 4.2.1.0
   12-methyl-3-hydroxy-tetra-decanoyl-ACP <=> H2O + 12-methyl-trans-tetra-dec-2-enoyl-ACP  (cytosol)

153. 12-methyl-trans-tetra-dec-2-enoyl-ACP:NADP+ oxidoreductase (A-specific), EC 1.3.1.0
   H+ + NADPH + 12-methyl-trans-tetra-dec-2-enoyl-ACP => NADP + 12-methyl-tetra-decanoyl-ACP  (cytosol)
   Genes: unknown gene

154. 12-methyl-tetra-decanoyl-ACP:malonyl-[acyl-carrier-protein] C-acyltransferase (decarboxylating), EC 2.3.1.0
   H+ + Malonyl-acyl-carrierprotein- + 12-methyl-tetra-decanoyl-ACP => CO2 + ACP + 14-methyl-3-oxo-hexa-decanoyl-ACP  (cytosol)

155. 14-methyl-3-oxo-hexa-decanoyl-ACP:NADP+ oxidoreductase, EC 1.1.1.0
   H+ + NADPH + 14-methyl-3-oxo-hexa-decanoyl-ACP <=> NADP + 14-methyl-3-hydroxy-hexa-decanoyl-ACP  (cytosol)

156. 14-methyl-3-hydroxy-hexa-decanoyl-ACP hydro-lyase, EC 4.2.1.0
   14-methyl-3-hydroxy-hexa-decanoyl-ACP <=> H2O + 14-methyl-trans-hexa-dec-2-enoyl-ACP  (cytosol)

157. 14-methyl-trans-hexa-dec-2-enoyl-ACP:NADP+ oxidoreductase (A-specific), EC 1.3.1.0
   H+ + NADPH + 14-methyl-trans-hexa-dec-2-enoyl-ACP => NADP + 14-methyl-hexa-decanoyl-ACP  (cytosol)
   Genes: unknown gene

158. 5-methyl-3-oxo-hexanoyl-ACP:NADP+ oxidoreductase, EC 1.1.1.0
   H+ + NADPH + 5-methyl-3-oxo-hexanoyl-ACP <=> NADP + 5-methyl-3-hydroxy-hexanoyl-ACP  (cytosol)

159. 5-methyl-3-hydroxy-hexanoyl-ACP hydro-lyase, EC 4.2.1.0
   5-methyl-3-hydroxy-hexanoyl-ACP <=> H2O + 5-methyl-trans-hex-2-enoyl-ACP  (cytosol)

160. 5-methyl-trans-hex-2-enoyl-ACP:NADP+ oxidoreductase (A-specific), EC 1.3.1.0
   H+ + NADPH + 5-methyl-trans-hex-2-enoyl-ACP => NADP + 5-methyl-hexanoyl-ACP  (cytosol)
   Genes: unknown gene

161. 5-methyl-hexanoyl-ACP:malonyl-[acyl-carrier-protein] C-acyltransferase (decarboxylating), EC 2.3.1.0
   H+ + Malonyl-acyl-carrierprotein- + 5-methyl-hexanoyl-ACP => CO2 + ACP + 7-methyl-3-oxo-octanoyl-ACP  (cytosol)

162. 7-methyl-3-oxo-octanoyl-ACP:NADP+ oxidoreductase, EC 1.1.1.0
   H+ + NADPH + 7-methyl-3-oxo-octanoyl-ACP <=> NADP + 7-methyl-3-hydroxy-octanoyl-ACP  (cytosol)

163. 7-methyl-3-hydroxy-octanoyl-ACP hydro-lyase, EC 4.2.1.0
   7-methyl-3-hydroxy-octanoyl-ACP <=> H2O + 7-methyl-trans-oct-2-enoyl-ACP  (cytosol)

164. 7-methyl-trans-oct-2-enoyl-ACP:NAD+ oxidoreductase (A-specific), EC 1.3.1.0
   H+ + NADH + 7-methyl-trans-oct-2-enoyl-ACP => NAD + 7-methyl-octanoyl-ACP  (cytosol)
   Genes: unknown gene

165. 7-methyl-octanoyl-ACP:malonyl-[acyl-carrier-protein] C-acyltransferase (decarboxylating), EC 2.3.1.0
   H+ + Malonyl-acyl-carrierprotein- + 7-methyl-octanoyl-ACP => CO2 + ACP + 9-methyl-3-oxo-decanoyl-ACP  (cytosol)

166. 9-methyl-3-oxo-decanoyl-ACP:NADP+ oxidoreductase, EC 1.1.1.0
   H+ + NADPH + 9-methyl-3-oxo-decanoyl-ACP <=> NADP + 9-methyl-3-hydroxy-decanoyl-ACP  (cytosol)

167. 9-methyl-3-hydroxy-decanoyl-ACP hydro-lyase, EC 4.2.1.0
   9-methyl-3-hydroxy-decanoyl-ACP <=> H2O + 9-methyl-trans-dec-2-enoyl-ACP  (cytosol)

168. 9-methyl-trans-dec-2-enoyl-ACP:NAD+ oxidoreductase (A-specific), EC 1.3.1.0
   H+ + NADH + 9-methyl-trans-dec-2-enoyl-ACP => NAD + 9-methyl-decanoyl-ACP  (cytosol)
   Genes: unknown gene

169. 9-methyl-decanoyl-ACP:malonyl-[acyl-carrier-protein] C-acyltransferase (decarboxylating), EC 2.3.1.0
   H+ + Malonyl-acyl-carrierprotein- + 9-methyl-decanoyl-ACP => CO2 + ACP + 11-methyl-3-oxo-dodecanoyl-ACP  (cytosol)

170. 11-methyl-3-oxo-dodecanoyl-ACP:NADP+ oxidoreductase, EC 1.1.1.0
   H+ + NADPH + 11-methyl-3-oxo-dodecanoyl-ACP <=> NADP + 11-methyl-3-hydroxy-dodecanoyl-ACP  (cytosol)

171. 11-methyl-3-hydroxy-dodecanoyl-ACP hydro-lyase, EC 4.2.1.0
   11-methyl-3-hydroxy-dodecanoyl-ACP <=> H2O + 11-methyl-trans-dodec-2-enoyl-ACP  (cytosol)

172. 11-methyl-trans-dodec-2-enoyl-ACP:NAD+ oxidoreductase (A-specific), EC 1.3.1.0
   H+ + NADH + 11-methyl-trans-dodec-2-enoyl-ACP => NAD + 11-methyl-dodecanoyl-ACP  (cytosol)
   Genes: unknown gene

173. 11-methyl-dodecanoyl-ACP:malonyl-[acyl-carrier-protein] C-acyltransferase (decarboxylating), EC 2.3.1.0
   H+ + Malonyl-acyl-carrierprotein- + 11-methyl-dodecanoyl-ACP => CO2 + ACP + 13-methyl-3-oxo-tetra-decanoyl-ACP  (cytosol)

174. 13-methyl-3-oxo-tetra-decanoyl-ACP:NADP+ oxidoreductase, EC 1.1.1.0
   H+ + NADPH + 13-methyl-3-oxo-tetra-decanoyl-ACP <=> NADP + 13-methyl-3-hydroxy-tetra-decanoyl-ACP  (cytosol)

175. 13-methyl-3-hydroxy-tetra-decanoyl-ACP hydro-lyase, EC 4.2.1.0
   13-methyl-3-hydroxy-tetra-decanoyl-ACP <=> H2O + 13-methyl-trans-tetra-dec-2-enoyl-ACP  (cytosol)

176. 13-methyl-trans-tetra-dec-2-enoyl-ACP:NAD+ oxidoreductase (A-specific), EC 1.3.1.0
   H+ + NADH + 13-methyl-trans-tetra-dec-2-enoyl-ACP => NAD + 13-methyl-tetra-decanoyl-ACP  (cytosol)
   Genes: unknown gene

177. 13-methyl-tetra-decanoyl-ACP:malonyl-[acyl-carrier-protein] C-acyltransferase (decarboxylating), EC 2.3.1.0
   H+ + Malonyl-acyl-carrierprotein- + 13-methyl-tetra-decanoyl-ACP => CO2 + ACP + 15-methyl-3-oxo-hexa-decanoyl-ACP  (cytosol)

178. 15-methyl-3-oxo-hexa-decanoyl-ACP:NADP+ oxidoreductase, EC 1.1.1.0
   H+ + NADPH + 15-methyl-3-oxo-hexa-decanoyl-ACP <=> NADP + 15-methyl-3-hydroxy-hexa-decanoyl-ACP  (cytosol)

179. 15-methyl-3-hydroxy-hexa-decanoyl-ACP hydro-lyase, EC 4.2.1.0
   15-methyl-3-hydroxy-hexa-decanoyl-ACP <=> H2O + 15-methyl-trans-hexa-dec-2-enoyl-ACP  (cytosol)

180. 15-methyl-trans-hexa-dec-2-enoyl-ACP:NAD+ oxidoreductase (A-specific), EC 1.3.1.0
   H+ + NADH + 15-methyl-trans-hexa-dec-2-enoyl-ACP => NAD + 15-methyl-hexa-decanoyl-ACP  (cytosol)
   Genes: unknown gene

181. CDP-diacylglycerol synthetase (n-C18:0), EC 2.7.7.41
   CTP + 1,2-dioctadecanoyl-sn-glycerol 3-phosphate <=> PPi + CDP-1,2-dioctadecanoylglycerol  (cytosol)

182. Phosphatidylserine syntase (n-C18:0), EC 2.7.8.8
   L-Serine + CDP-1,2-dioctadecanoylglycerol => H+ + CMP + phosphatidylserine dioctadecanoyl  (cytosol)

183. Phosphatidylserine decarboxylase (n-C18:0), EC 4.1.1.65
   2 H+ + phosphatidylserine dioctadecanoyl <=> CO2 + phosphatidylethanolamine dioctadecanoyl  (cytosol)

184. Phosphatidylglycerol synthase (n-C18:0), EC 2.7.8.5
   CDP-1,2-dioctadecanoylglycerol + Glycerol-3-phosphate => CMP + Phosphatidylglycerophosphate dioctadecanoyl  (cytosol)
   Genes: unknown gene

185. phosphatidylglycerol phosphate phosphatase (n-C18:0), EC 3.1.3.27
   H2O + Phosphatidylglycerophosphate dioctadecanoyl => H+ + Phosphate + Phosphatidylglycerol dioctadecanoyl  (cytosol)
   Genes: unknown gene

186. stearoyl-cardiolipin synthase
   2 Phosphatidylglycerol dioctadecanoyl => Glycerol + Stearoylcardiolipin (B. subtilis)  (cytosol)
   Genes: unknown gene

187. diacylglycerol kinase (n-C18:0), EC 2.7.1.107
   ADP + 1,2-dioctadecanoyl-sn-glycerol 3-phosphate => ATP + 1,2-Diacyl-sn-glycerol dioctadecanoyl  (cytosol)
   Genes: unknown gene

188. stearoyl-UDP-glucosyltransferase (monoglucosyl)
   UDP-glucose + 1,2-Diacyl-sn-glycerol dioctadecanoyl => UDP + Monoglucosyl-1,2 distearoylglycerol  (cytosol)
   Genes: unknown gene

189. stearoyl-UDP-glucosyltransferase (diglucosyl)
   UDP-glucose + Monoglucosyl-1,2 distearoylglycerol => UDP + Diglucosyl-1,2 distearoylglycerol  (cytosol)
   Genes: unknown gene

190. stearoyl-lipoteichoic acid synthesis (n=24), linked, unsubstituted, EC 2.7.8.12
   24 CDPglycerol + Diglucosyl-1,2 distearoylglycerol => 24 CMP + Stearoyllipoteichoic acid (n=24), linked, unsubstituted  (cytosol)
   Genes: unknown gene

191. stearoyl-lipoteichoic acid synthesis (n=24), linked, N-acetylglucosamine substituted, EC 2.7.8.-
   24 UDP-N-acetylglucosamine + Stearoyllipoteichoic acid (n=24), linked, unsubstituted <=> 24 UDP + Stearoyllipoteichoic acid (n=24), linked, N-acetyl-D-glucosamine  (cytosol)

192. stearoyl-lipoteichoic acid synthesis (n=24), linked, glucose substituted, EC 2.4.1.52
   Stearoyllipoteichoic acid (n=24), linked, unsubstituted + 24 UDP-glucose => 24 UDP + Stearoyllipoteichoic acid (n=24), linked, glucose substituted  (cytosol)
   Genes: unknown gene

193. stearoyl-lipoteichoic acid synthesis (n=24), unlinked, D-alanine substituted
   24 ATP + 24 D-Alanine + Stearoyllipoteichoic acid (n=24), linked, unsubstituted => 24 PPi + 24 AMP + Stearoyllipoteichoic acid (n=24), linked, D-alanine substituted  (cytosol)
   Genes: unknown gene

194. stearoyl-1-acylglycerol-3-phosphate O-acyltransferase, EC 2.3.1.51
   1-octadecanoyl-sn-glycerol 3-phosphate + strcoa => CoA + 1,2-dioctadecanoyl-sn-glycerol 3-phosphate  (cytosol)

195. 4-methyl-3-oxo-pentanoyl-ACP:NADP+ oxidoreductase, EC 1.1.1.0
   H+ + NADPH + 4-methyl-3-oxo-pentanoyl-ACP <=> NADP + 4-methyl-3-hydroxy-pentanoyl-ACP  (cytosol)

196. 4-methyl-3-hydroxy-pentanoyl-ACP hydro-lyase, EC 4.2.1.0
   4-methyl-3-hydroxy-pentanoyl-ACP <=> H2O + 4-methyl-trans-pent-2-enoyl-ACP  (cytosol)

197. 3-Hydroxyoctodecanoyl-ACP:NADP+ oxidoreductase, EC 1.1.1.0
   H+ + NADPH + 3-Oxooctodecanoyl-ACP <=> NADP + 3-Hydroxyoctodecanoyl-ACP  (cytosol)

198. trans-Octodec-2-enoyl-ACP hydro-lyase, EC 4.2.1.0
   3-Hydroxyoctodecanoyl-ACP <=> H2O + trans-Octodec-2-enoyl-ACP  (cytosol)

199. Gly-Try ABC transporters, EC 3.A.1.5.-
   ATP [cytosol] + H2O [cytosol] + Gly-Tyr [extracellular] => ADP [cytosol] + Phosphate [cytosol] + Gly-Tyr [cytosol]

200. fumarate transport in/out via proton symport, EC 2.A.56.-.-
   H+ [extracellular] + Fumarate [extracellular] <=> H+ [cytosol] + Fumarate [cytosol]

201. fumarate reductase, EC 1.3.99.1
   Fumarate + Menaquinol 8 <=> Succinate + Menaquinone 8  (cytosol)

202. succinate transporter in/out via proton symport, EC 2.A.56.-.-
   H+ [extracellular] + Succinate [extracellular] <=> H+ [cytosol] + Succinate [cytosol]

203. fumarate reductase, EC 1.3.99.1
   Fumarate + 2-Demethylmenaquinol 8 <=> Succinate + 2-Demethylmenaquinone 8  (cytosol)

204. succinate dehydrogenase (irreversible), EC 1.3.5.1
   Succinate + Ubiquinone-8 <=> Fumarate + Ubiquinol-8  (cytosol)

205. Hydrogenase (Demethylmenaquinone-8: 2 protons), EC 1.18.99.1
   2 H+ [cytosol] + 2-Demethylmenaquinone 8 [cytosol] + H2 [cytosol] => 2 H+ [extracellular] + 2-Demethylmenaquinol 8 [cytosol]

206. S-adenosylmethione:2-demethylmenaquinone methyltransferase
   S-Adenosyl-L-methionine + 2-Demethylmenaquinone 8 => H+ + Menaquinone 8 + S-Adenosyl-homocysteine  (cytosol)

207. S-adenosyl-L-methionine:cobalt-factor-II C20-methyltransferase, EC 2.1.1.151
   S-Adenosyl-L-methionine + Cobalt-precorrin 2 <=> H+ + S-Adenosyl-homocysteine + Cobalt-precorrin 3  (cytosol)

208. Nitrate reductase (Menaquinol-8)
   2 H+ [cytosol] + Menaquinol 8 [cytosol] + Nitrate [cytosol] <=> H2O [cytosol] + Menaquinone 8 [cytosol] + 2 H+ [extracellular] + Nitrite [cytosol]

209. nitrite transport in via proton symport
   H+ [extracellular] + Nitrite [extracellular] <=> H+ [cytosol] + Nitrite [cytosol]

210. Hydrogenase (menaquinone8: 2 protons), EC 1.18.99.1
   2 H+ [cytosol] + Menaquinone 8 [cytosol] + H2 [cytosol] => Menaquinol 8 [cytosol] + 2 H+ [extracellular]

211. cytochrome oxidase bd (menaquinol-8: 2 protons)
   2 H+ [cytosol] + Menaquinol 8 [cytosol] + 0.5 O2 [cytosol] => H2O [cytosol] + Menaquinone 8 [cytosol] + 2 H+ [extracellular]

212. L-Lactate dehydrogenase (menaquinone), EC 1.1.2.3
   Menaquinone 8 + L-Lactate => Menaquinol 8 + Pyruvate  (cytosol)

213. Galactitol transport via PEP:Pyr PTS
   Phosphoenolpyruvate [cytosol] + Dulcose [extracellular] <=> Pyruvate [cytosol] + Galactitol 1-phosphate [cytosol]

214. Glucose-phosphotransferase (PTS) system
   Phosphoenolpyruvate [cytosol] + D-Glucose [extracellular] <=> D-glucose-6-phosphate [cytosol] + Pyruvate [cytosol]

215. D-fructose transport via PEP:Pyr PTS
   Phosphoenolpyruvate [cytosol] + D-Fructose [extracellular] <=> D-fructose-1-phosphate [cytosol] + Pyruvate [cytosol]

216. salicin transport via PEP:Pyr PTS
   Phosphoenolpyruvate [cytosol] + Salicin [extracellular] <=> Pyruvate [cytosol] + Salicin-6P [cytosol]

217. mannitol transport via PEP:Pyr PTS
   Phosphoenolpyruvate [cytosol] + D-Mannitol [extracellular] <=> Pyruvate [cytosol] + D-mannitol-1-phosphate [cytosol]

218. D-sorbitol transport via PEP:Pyr PTS
   Phosphoenolpyruvate [cytosol] + Sorbitol [extracellular] <=> Pyruvate [cytosol] + Sorbitol 6-phosphate [cytosol]

219. D-glucosamine transport via PEP:Pyr PTS
   Phosphoenolpyruvate [cytosol] + GLUM [extracellular] <=> Pyruvate [cytosol] + D-Glucosamine phosphate [cytosol]

220. rxn05938, EC 1.2.7.1
   H+ + CO2 + Acetyl-CoA + Reducedferredoxin <=> CoA + Pyruvate + Oxidizedferredoxin  (cytosol)

221. pyruvate oxidase, EC 1.2.2.2
   H2O + Pyruvate + Ubiquinone-8 => Acetate + CO2 + Ubiquinol-8  (cytosol)

222. L-Aspartate-4-semialdehyde hydro-lyase (adding pyruvate and, EC 4.2.1.52
   L-Aspartate4-semialdehyde + Pyruvate => H+ + 2 H2O + Dihydrodipicolinate  (cytosol)
   KEGG R02292

223. 2-Acetolactate pyruvate-lyase (carboxylating), EC 2.2.1.6
   ALCTT + TPP <=> Pyruvate + 2-Hydroxyethyl-ThPP  (cytosol)
   KEGG R03050

224. N-Acetyl-D-glucosamine transport via PEP:Pyr PTS
   Phosphoenolpyruvate [cytosol] + N-Acetyl-D-glucosamine [extracellular] <=> Pyruvate [cytosol] + N-Acetyl-D-glucosamine 6-phosphate [cytosol]

225. trehalose transport via PEP:Pyr PTS, EC 2.7.1.69
   Phosphoenolpyruvate [cytosol] + TRHL [extracellular] <=> Pyruvate [cytosol] + Trehalose 6-phosphate [cytosol]

226. D-mannose transport via PEP:Pyr PTS
   Phosphoenolpyruvate [cytosol] + D-Mannose [extracellular] <=> Pyruvate [cytosol] + D-mannose-6-phosphate [cytosol]

227. sucrose transport via PEP:Pyr PTS
   Phosphoenolpyruvate [cytosol] + Sucrose [extracellular] <=> Pyruvate [cytosol] + 6-Phosphosucrose [cytosol]

228. maltose transport via PEP:Pyr PTS
   Phosphoenolpyruvate [cytosol] + Maltose [extracellular] <=> Pyruvate [cytosol] + maltose-6-phosphate [cytosol]

229. arbutin transport via PEP:Pyr PTS
   Phosphoenolpyruvate [cytosol] + Ursin [extracellular] <=> Pyruvate [cytosol] + Arbutin-6P [cytosol]

230. (S)-2-Aceto-2-hydroxybutanoate pyruvate-lyase (carboxylating), EC 2.2.1.6
   2-Oxobutyrate + 2-Hydroxyethyl-ThPP <=> 2-Aceto-2-hydroxybutanoate + TPP  (cytosol)
   KEGG R04673

231. 2-oxoglutarate synthase (rev), EC 1.2.7.3
   H+ + CO2 + Succinyl-CoA + Reducedferredoxin <=> CoA + 2-Oxoglutarate + Oxidizedferredoxin  (cytosol)

232. 2-oxoglutarate transport in via proton symport, EC 2.A.1.6.-
   H+ [extracellular] + 2-Oxoglutarate [extracellular] <=> H+ [cytosol] + 2-Oxoglutarate [cytosol]

233. D-Glucose-6-phosphate ketol-isomerase, EC 5.3.1.9
   D-glucose-6-phosphate <=> D-fructose-6-phosphate  (cytosol)
   KEGG R00771

234. dihydroorotic acid (menaquinone-8), EC 1.3.3.1
   Menaquinone 8 + S-Dihydroorotate => Menaquinol 8 + Orotate  (cytosol)

235. NAD kinase (dTTP), EC 2.7.1.23
   NAD + TTP <=> NADP + dTDP  (cytosol)

236. Manganese-ABC transport, EC 3.6.3.35
   ATP [cytosol] + H2O [cytosol] + Mn2+ [extracellular] => H+ [cytosol] + ADP [cytosol] + Phosphate [cytosol] + Mn2+ [cytosol]

237. Superoxide:superoxide oxidoreductase, EC 1.15.1.1
   2 O2- => O2 + H2O2  (cytosol)
   KEGG R00275

238. sulfoacetate transport via ABC system
   ATP [cytosol] + H2O [cytosol] + Sulfoacetate [extracellular] => H+ [cytosol] + ADP [cytosol] + Phosphate [cytosol] + Sulfoacetate [cytosol]

239. D-serine transport in/out via proton symport, EC 2.A.3.1.-
   H+ [extracellular] + D-Serine [extracellular] <=> H+ [cytosol] + D-Serine [cytosol]

240. L-lysine reversible transport via proton symport
   H+ [extracellular] + L-Lysine [extracellular] <=> H+ [cytosol] + L-Lysine [cytosol]

241. potassium transport out via proton antiport, EC 2.A.37.-.-
   H+ [extracellular] + K+ [cytosol] <=> H+ [cytosol] + K+ [extracellular]

242. cysteine synthase (Thiosulfate), EC 2.5.1.47
   H2S2O3 + trdrd + O-Acetyl-L-serine => Acetate + trdox + Sulfite + L-Cysteine  (cytosol)
   KEGG R04859

243. Dipeptide transport via ABC system (cgly), EC 3.6.3.23
   ATP [cytosol] + H2O [cytosol] + Cys-Gly [extracellular] => H+ [cytosol] + ADP [cytosol] + Phosphate [cytosol] + Cys-Gly [cytosol]

244. myristoyl-lipoteichoic acid synthesis (n=24), linked, N-acetylglucosamine substituted, EC 2.7.8.-
   24 UDP-N-acetylglucosamine + Myristoyllipoteichoic acid (n=24), linked, unsubstituted <=> 24 UDP + Myristoyllipoteichoic acid (n=24), linked, N-acetyl-D-glucosamine  (cytosol)

245. FACOAL150(ISO), EC 6.2.1.3
   H+ + ATP + CoA + fa3 => PPi + AMP + fa3coa  (cytosol)

246. Dipeptide transport via ABC system (ala-glu), EC 3.A.1.5.-
   ATP [cytosol] + H2O [cytosol] + ala-L-glu-L [extracellular] => H+ [cytosol] + ADP [cytosol] + Phosphate [cytosol] + ala-L-glu-L [cytosol]

247. L-Methionine ABC transport, EC 3.6.3.22
   ATP [cytosol] + H2O [cytosol] + L-Methionine [extracellular] => H+ [cytosol] + ADP [cytosol] + L-Methionine [cytosol] + Phosphate [cytosol]

248. GTP 7,8-8,9-dihydrolase, EC 3.5.4.16
   H2O + GTP => H+ + Formate + 7,8-Dihydroneopterin 3'-triphosphate  (cytosol)
   KEGG R00424

249. 6-methyl-heptanoyl-ACP:malonyl-[acyl-carrier-protein] C-acyltransferase (decarboxylating), EC 2.3.1.0
   H+ + Malonyl-acyl-carrierprotein- + 6-methyl-heptanoyl-ACP => CO2 + ACP + 8-methyl-3-oxo-nonanoyl-ACP  (cytosol)

250. 8-methyl-3-oxo-nonanoyl-ACP:NADP+ oxidoreductase, EC 1.1.1.0
   H+ + NADPH + 8-methyl-3-oxo-nonanoyl-ACP <=> NADP + 8-methyl-3-hydroxy-nonanoyl-ACP  (cytosol)

251. 8-methyl-3-hydroxy-nonanoyl-ACP hydro-lyase, EC 4.2.1.0
   8-methyl-3-hydroxy-nonanoyl-ACP <=> H2O + 8-methyl-trans-non-2-enoyl-ACP  (cytosol)

252. succinate dehyrdogenase
   Ubiquinone-8 + FADH2 => FAD + Ubiquinol-8  (cytosol)

253. Xanthine ion-coupled transport, EC 2.A.40.-.-
   H+ [extracellular] + XAN [extracellular] <=> H+ [cytosol] + XAN [cytosol]

254. Dipeptide transport via ABC system (gly-asp), EC 3.6.3.23
   ATP [cytosol] + H2O [cytosol] + gly-asp-L [extracellular] => H+ [cytosol] + ADP [cytosol] + Phosphate [cytosol] + gly-asp-L [cytosol]

255. hexanesulfonate transport via ABC system
   ATP [cytosol] + H2O [cytosol] + hexanesulfonate [extracellular] => H+ [cytosol] + ADP [cytosol] + Phosphate [cytosol] + hexanesulfonate [cytosol]

256. Na+/malate symporter
   Na+ [extracellular] + L-Malate [extracellular] <=> L-Malate [cytosol] + Na+ [cytosol]

257. L-malate transport in via proton symport, EC 2.A.56.-.-
   H+ [extracellular] + L-Malate [extracellular] <=> H+ [cytosol] + L-Malate [cytosol]

258. 8-methyl-nonanoyl-ACP:malonyl-[acyl-carrier-protein] C-acyltransferase (decarboxylating), EC 2.3.1.0
   H+ + Malonyl-acyl-carrierprotein- + 8-methyl-nonanoyl-ACP => CO2 + ACP + 10-methyl-3-oxo-undecanoyl-ACP  (cytosol)

259. 10-methyl-3-oxo-undecanoyl-ACP:NADP+ oxidoreductase, EC 1.1.1.0
   H+ + NADPH + 10-methyl-3-oxo-undecanoyl-ACP <=> NADP + 10-methyl-3-hydroxy-undecanoyl-ACP  (cytosol)

260. 10-methyl-3-hydroxy-undecanoyl-ACP hydro-lyase, EC 4.2.1.0
   10-methyl-3-hydroxy-undecanoyl-ACP <=> H2O + 10-methyl-trans-undec-2-enoyl-ACP  (cytosol)

261. glycerol-3-phosphate transport in via proton symport
   H+ [extracellular] + Glycerol-3-phosphate [extracellular] <=> H+ [cytosol] + Glycerol-3-phosphate [cytosol]

262. glycerol-3-phosphate acyltransferase (C16:0), EC 2.3.1.15
   Glycerol-3-phosphate + Palmitoyl-ACP => ACP + 1-hexadecanoyl-sn-glycerol 3-phosphate  (cytosol)

263. glycerol-3-phosphate acyltransferase (C18:0), EC 2.3.1.15
   Glycerol-3-phosphate + Octadecanoyl-ACP => ACP + 1-octadecanoyl-sn-glycerol 3-phosphate  (cytosol)

264. glycerol-3-phosphate acyltransferase (C18:1), EC 2.3.1.15
   Glycerol-3-phosphate + Octadecenoyl-ACP => ACP + 1-octadec-11-enoyl-sn-glycerol 3-phosphate  (cytosol)

265. 1-octadec-7-enoyl-sn-glycerol 3-phosphate O-acyltransferase (n-C18:1), EC 2.3.1.51
   1-octadec-11-enoyl-sn-glycerol 3-phosphate + Octadecenoyl-ACP => ACP + 1,2-dioctadec-11-enoyl-sn-glycerol 3-phosphate  (cytosol)

266. CDP-diacylglycerol synthetase (n-C18:1), EC 2.7.7.41
   CTP + 1,2-dioctadec-11-enoyl-sn-glycerol 3-phosphate <=> PPi + CDP-1,2-dioctadec-11-enoylglycerol  (cytosol)

267. Phosphatidylserine syntase (n-C18:1), EC 2.7.8.8
   L-Serine + CDP-1,2-dioctadec-11-enoylglycerol => H+ + CMP + phosphatidylserine dioctadec-11-enoyl  (cytosol)

268. Phosphatidylserine decarboxylase (n-C18:1), EC 4.1.1.65
   2 H+ + phosphatidylserine dioctadec-11-enoyl <=> CO2 + phosphatidylethanolamine dioctadec-11-enoyl  (cytosol)

269. glycerol-3-phosphate acyltransferase (C14:0), EC 2.3.1.15
   Glycerol-3-phosphate + Myristoyl-ACP => ACP + 1-tetradecanoyl-sn-glycerol 3-phosphate  (cytosol)

270. glycerol-3-phosphate acyltransferase (C14:1), EC 2.3.1.15
   Glycerol-3-phosphate + Tetradecenoyl-ACP => ACP + 1-tetradec-7-enoyl-sn-glycerol 3-phosphate  (cytosol)

271. 1-tetradec-7-enoyl-sn-glycerol 3-phosphate O-acyltransferase (n-C14:1), EC 2.3.1.51
   Tetradecenoyl-ACP + 1-tetradec-7-enoyl-sn-glycerol 3-phosphate => ACP + 1,2-ditetradec-7-enoyl-sn-glycerol 3-phosphate  (cytosol)

272. CDP-diacylglycerol synthetase (n-C14:1), EC 2.7.7.41
   CTP + 1,2-ditetradec-7-enoyl-sn-glycerol 3-phosphate <=> PPi + CDP-1,2-ditetradec-7-enoylglycerol  (cytosol)